# Biosynthesis of secondary metabolites - Rhodocyclaceae bacterium Thauera-like (part 1 of 2)
KEGG pathway rbh01110
Organism: Rhodocyclaceae bacterium Thauera-like (Prokaryotes > Bacteria > Betaproteobacteria > unclassified Rhodocyclaceae)
Derived from the reference map by orthology, which does not show that the pathway is active here.
Class: Pathway map

Valine/isoleucine biosynthesis, pyruvate => valine / 2-oxobutanoate => isoleucine (module M00019, complete in this genome):
1) Pyruvate <=> (S)-2-Acetolactate. (S)-2-Acetolactate + CO2 <=> 2 Pyruvate (R00226, EC 2.2.1.6). Catalysed by acetolactate synthase I/II/III large subunit: B4966_04270, B4966_06100; acetolactate synthase I/III small subunit: B4966_04275, B4966_06095.
2) (S)-2-Acetolactate <=> 3-Hydroxy-3-methyl-2-oxobutanoic acid (R05071, EC 1.1.1.86). Catalysed by ketol-acid reductoisomerase: B4966_06090.
3) 3-Hydroxy-3-methyl-2-oxobutanoic acid <=> (R)-2,3-Dihydroxy-3-methylbutanoate. (R)-2,3-Dihydroxy-3-methylbutanoate + NADP+ <=> 3-Hydroxy-3-methyl-2-oxobutanoic acid + NADPH + H+ (R04440, EC 1.1.1.86). Catalysed by ketol-acid reductoisomerase: B4966_06090.
- Alternative to steps 2-3: (S)-2-Acetolactate => (R)-2,3-Dihydroxy-3-methylbutanoate. (R)-2,3-Dihydroxy-3-methylbutanoate + NADP+ <=> (S)-2-Acetolactate + NADPH + H+ (R04439, EC 1.1.1.86). Catalysed by ketol-acid reductoisomerase: B4966_06090.
4) (R)-2,3-Dihydroxy-3-methylbutanoate <=> 3-Methyl-2-oxobutanoic acid. (R)-2,3-Dihydroxy-3-methylbutanoate <=> 3-Methyl-2-oxobutanoic acid + H2O (R04441, EC 4.2.1.9). Catalysed by dihydroxy-acid dehydratase: B4966_00895.
5) 3-Methyl-2-oxobutanoic acid <=> L-Valine. L-Valine + 2-Oxoglutarate <=> 3-Methyl-2-oxobutanoic acid + L-Glutamate (R01214, EC 2.6.1.42). Catalysed by branched-chain amino acid aminotransferase: B4966_03440.
6) New starting compound: 2-Oxobutanoate <=> (S)-2-Aceto-2-hydroxybutanoate. Pyruvate + 2-Oxobutanoate <=> (S)-2-Aceto-2-hydroxybutanoate + CO2 (R08648, EC 2.2.1.6). Catalysed by acetolactate synthase I/II/III large subunit: B4966_04270, B4966_06100; acetolactate synthase I/III small subunit: B4966_04275, B4966_06095.
7) (S)-2-Aceto-2-hydroxybutanoate <=> (R)-3-Hydroxy-3-methyl-2-oxopentanoate (R05069, EC 1.1.1.86). Catalysed by ketol-acid reductoisomerase: B4966_06090.
8) (R)-3-Hydroxy-3-methyl-2-oxopentanoate <=> (R)-2,3-Dihydroxy-3-methylpentanoate. (R)-2,3-Dihydroxy-3-methylpentanoate + NADP+ <=> (R)-3-Hydroxy-3-methyl-2-oxopentanoate + NADPH + H+ (R05068, EC 1.1.1.86). Catalysed by ketol-acid reductoisomerase: B4966_06090.
9) (R)-2,3-Dihydroxy-3-methylpentanoate <=> (S)-3-Methyl-2-oxopentanoic acid. (R)-2,3-Dihydroxy-3-methylpentanoate <=> (S)-3-Methyl-2-oxopentanoic acid + H2O (R05070, EC 4.2.1.9). Catalysed by dihydroxy-acid dehydratase: B4966_00895.
10) (S)-3-Methyl-2-oxopentanoic acid <=> L-Isoleucine. L-Isoleucine + 2-Oxoglutarate <=> (S)-3-Methyl-2-oxopentanoic acid + L-Glutamate (R02199, EC 2.6.1.42). Catalysed by branched-chain amino acid aminotransferase: B4966_03440.

Heme biosynthesis, plants and bacteria, glutamate => heme (module M00121, complete in this genome):
1) L-Glutamate <=> L-Glutamyl-tRNA(Glu). tRNA(Glu) + L-Glutamate + ATP <=> L-Glutamyl-tRNA(Glu) + Diphosphate + AMP (R05578, EC 6.1.1.17). Catalysed by glutamyl-tRNA synthetase: B4966_05440.
2) L-Glutamyl-tRNA(Glu) <=> (S)-4-Amino-5-oxopentanoate. L-Glutamyl-tRNA(Glu) + NADPH + H+ <=> (S)-4-Amino-5-oxopentanoate + tRNA(Glu) + NADP+ (R04109, EC 1.2.1.70). Catalysed by glutamyl-tRNA reductase: B4966_12525.
3) (S)-4-Amino-5-oxopentanoate <=> 5-Aminolevulinate. 5-Aminolevulinate <=> (S)-4-Amino-5-oxopentanoate (R02272, EC 5.4.3.8). Catalysed by glutamate-1-semialdehyde 2,1-aminomutase: B4966_02635.
4) 5-Aminolevulinate <=> Porphobilinogen. 2 5-Aminolevulinate <=> Porphobilinogen + 2 H2O (R00036, EC 4.2.1.24). Catalysed by porphobilinogen synthase: B4966_03795.
5) Porphobilinogen <=> Hydroxymethylbilane. 4 Porphobilinogen + H2O <=> Hydroxymethylbilane + 4 Ammonia (R00084, EC 2.5.1.61). Catalysed by hydroxymethylbilane synthase: B4966_12430.
6) Hydroxymethylbilane <=> Uroporphyrinogen III. Hydroxymethylbilane <=> Uroporphyrinogen III + H2O (R03165, EC 4.2.1.75). Catalysed by uroporphyrinogen-III synthase: B4966_12425.
7) Uroporphyrinogen III <=> Coproporphyrinogen III. Uroporphyrinogen III <=> Coproporphyrinogen III + 4 CO2 (R03197, EC 4.1.1.37). Catalysed by uroporphyrinogen decarboxylase: B4966_15005.
8) Coproporphyrinogen III <=> Protoporphyrinogen IX. Coproporphyrinogen III + Oxygen <=> Protoporphyrinogen IX + 2 CO2 + 2 H2O (R03220, EC 1.3.3.3). Catalysed by coproporphyrinogen III oxidase: B4966_12410. Alternatively: Coproporphyrinogen III + 2 S-Adenosyl-L-methionine <=> Protoporphyrinogen IX + 2 CO2 + 2 L-Methionine + 2 5'-Deoxyadenosine (R06895, EC 1.3.98.3). Catalysed by oxygen-independent coproporphyrinogen III oxidase: B4966_13130.
9) Protoporphyrinogen IX => Protoporphyrin. Protoporphyrinogen IX + 3 Acceptor <=> Protoporphyrin + 3 Reduced acceptor (R12605, EC 1.3.99.-). Catalysed by protoporphyrinogen IX oxidase: B4966_02510.
10) Protoporphyrin <=> Heme. Protoporphyrin + Fe2+ <=> Heme + 2 H+ (R00310, EC 4.98.1.1). Catalysed by protoporphyrin/coproporphyrin ferrochelatase: B4966_04435.

Histidine biosynthesis, PRPP => histidine (module M00026, complete in this genome):
1) 5-Phospho-alpha-D-ribose 1-diphosphate <=> 1-(5-Phospho-D-ribosyl)-ATP. 1-(5-Phospho-D-ribosyl)-ATP + Diphosphate <=> ATP + 5-Phospho-alpha-D-ribose 1-diphosphate (R01071, EC 2.4.2.17). Catalysed by ATP phosphoribosyltransferase: B4966_11675; ATP phosphoribosyltransferase regulatory subunit: B4966_03080.
2) 1-(5-Phospho-D-ribosyl)-ATP <=> Phosphoribosyl-AMP. 1-(5-Phospho-D-ribosyl)-ATP + H2O <=> Phosphoribosyl-AMP + Diphosphate (R04035, EC 3.6.1.31). Catalysed by phosphoribosyl-ATP pyrophosphohydrolase: B4966_11635.
3) Phosphoribosyl-AMP <=> 5-(5-Phospho-D-ribosylaminoformimino)-1-(5-phosphoribosyl)-imidazole-4-carboxamide. Phosphoribosyl-AMP + H2O <=> 5-(5-Phospho-D-ribosylaminoformimino)-1-(5-phosphoribosyl)-imidazole-4-carboxamide (R04037, EC 3.5.4.19). Catalysed by phosphoribosyl-AMP cyclohydrolase: hisI (B4966_11640).
4) 5-(5-Phospho-D-ribosylaminoformimino)-1-(5-phosphoribosyl)-imidazole-4-carboxamide <=> N-(5'-Phospho-D-1'-ribulosylformimino)-5-amino-1-(5''-phospho-D-ribosyl)-4-imidazolecarboxamide (R04640, EC 5.3.1.16). Catalysed by phosphoribosylformimino-5-aminoimidazole carboxamide ribotide isomerase: B4966_11650.
5) N-(5'-Phospho-D-1'-ribulosylformimino)-5-amino-1-(5''-phospho-D-ribosyl)-4-imidazolecarboxamide <=> D-erythro-1-(Imidazol-4-yl)glycerol 3-phosphate. N-(5'-Phospho-D-1'-ribulosylformimino)-5-amino-1-(5''-phospho-D-ribosyl)-4-imidazolecarboxamide + L-Glutamine <=> D-erythro-1-(Imidazol-4-yl)glycerol 3-phosphate + 1-(5'-Phosphoribosyl)-5-amino-4-imidazolecarboxamide + L-Glutamate (R04558, EC 4.3.2.10). Catalysed by imidazole glycerol-phosphate synthase subunit HisF: B4966_11645; imidazole glycerol-phosphate synthase subunit HisH: B4966_11655.
6) D-erythro-1-(Imidazol-4-yl)glycerol 3-phosphate <=> 3-(Imidazol-4-yl)-2-oxopropyl phosphate. D-erythro-1-(Imidazol-4-yl)glycerol 3-phosphate <=> 3-(Imidazol-4-yl)-2-oxopropyl phosphate + H2O (R03457, EC 4.2.1.19). Catalysed by imidazoleglycerol-phosphate dehydratase: B4966_11660.
7) 3-(Imidazol-4-yl)-2-oxopropyl phosphate <=> L-Histidinol phosphate. L-Histidinol phosphate + 2-Oxoglutarate <=> 3-(Imidazol-4-yl)-2-oxopropyl phosphate + L-Glutamate (R03243, EC 2.6.1.9). Catalysed by histidinol-phosphate aminotransferase: B4966_10010, B4966_11665.
8) L-Histidinol phosphate <=> L-Histidinol. Reaction R03013. No gene is listed for this step.
9) L-Histidinol <=> L-Histidinal. L-Histidinol + NAD+ <=> L-Histidinal + NADH + H+ (R03012, EC 1.1.1.23). Catalysed by histidinol dehydrogenase: B4966_11670.
10) L-Histidinal <=> L-Histidine. L-Histidinal + H2O + NAD+ <=> L-Histidine + NADH + H+ (R01163, EC 1.1.1.23). Catalysed by histidinol dehydrogenase: B4966_11670.

Ubiquinone biosynthesis, prokaryotes, chorismate (+ polyprenyl-PP) => ubiquinol (module M00117, complete in this genome):
1) Chorismate <=> 4-Hydroxybenzoate. 4-Hydroxybenzoate + Pyruvate <=> Chorismate (R01302, EC 4.1.3.40). Catalysed by chorismate lyase: B4966_00680.
2) 4-Hydroxybenzoate + all-trans-Polyprenyl diphosphate <=> 4-Hydroxy-3-polyprenylbenzoate. all-trans-Polyprenyl diphosphate + 4-Hydroxybenzoate <=> 4-Hydroxy-3-polyprenylbenzoate + Diphosphate (R05000, EC 2.5.1.39). Catalysed by 4-hydroxybenzoate polyprenyltransferase: B4966_00685.
3) 4-Hydroxy-3-polyprenylbenzoate <=> 2-Polyprenylphenol. 2-Polyprenylphenol + CO2 <=> 4-Hydroxy-3-polyprenylbenzoate (R04985, EC 4.1.1.98). Catalysed by 4-hydroxy-3-polyprenylbenzoate decarboxylase: B4966_00700; flavin prenyltransferase: B4966_13945.
4) 2-Polyprenylphenol <=> 2-Polyprenyl-6-hydroxyphenol. 2-Polyprenylphenol + NADPH + H+ + Oxygen <=> 2-Polyprenyl-6-hydroxyphenol + NADP+ + H2O (R08768, EC 1.14.13.240). Catalysed by 2-polyprenylphenol 6-hydroxylase: B4966_02640.
5) 2-Polyprenyl-6-hydroxyphenol <=> 2-Polyprenyl-6-methoxyphenol. 2-Polyprenyl-6-hydroxyphenol + S-Adenosyl-L-methionine <=> 2-Polyprenyl-6-methoxyphenol + S-Adenosyl-L-homocysteine (R08769, EC 2.1.1.222). Catalysed by 2-polyprenyl-6-hydroxyphenyl methylase / 3-demethylubiquinone-9 3-methyltransferase: B4966_10040.
6) 2-Polyprenyl-6-methoxyphenol <=> 2-Methoxy-6-all-trans-polyprenyl-1,4-benzoquinol. 2-Polyprenyl-6-methoxyphenol + Oxygen <=> 2-Methoxy-6-all-trans-polyprenyl-1,4-benzoquinol + H2O (R12658, EC 1.14.13.-). Catalysed by 2-octaprenyl-6-methoxyphenol hydroxylase: B4966_12385.
7) 2-Methoxy-6-all-trans-polyprenyl-1,4-benzoquinol <=> 5-Methoxy-2-methyl-3-(all-trans-polyprenyl)benzene-1,4-diol. S-Adenosyl-L-methionine + 2-Methoxy-6-all-trans-polyprenyl-1,4-benzoquinol <=> S-Adenosyl-L-homocysteine + 5-Methoxy-2-methyl-3-(all-trans-polyprenyl)benzene-1,4-diol (R09737, EC 2.1.1.201). Catalysed by demethylmenaquinone methyltransferase / 2-methoxy-6-polyprenyl-1,4-benzoquinol methylase: B4966_13840.
8) 5-Methoxy-2-methyl-3-(all-trans-polyprenyl)benzene-1,4-diol <=> 3-Demethylubiquinol. 5-Methoxy-2-methyl-3-(all-trans-polyprenyl)benzene-1,4-diol + Reduced acceptor + Oxygen <=> 3-Demethylubiquinol + Acceptor + H2O (R12067, EC 1.14.99.60). Catalysed by 3-demethoxyubiquinol 3-hydroxylase: B4966_04005.
9) 3-Demethylubiquinol <=> Ubiquinol. S-Adenosyl-L-methionine + 3-Demethylubiquinol <=> S-Adenosyl-L-homocysteine + Ubiquinol (R12657, EC 2.1.1.64). Catalysed by 2-polyprenyl-6-hydroxyphenyl methylase / 3-demethylubiquinone-9 3-methyltransferase: B4966_10040.

Ubiquinone biosynthesis, O2-independent, prokaryotes, chorismate (+ polyprenyl-PP) => ubiquinol (module M00989, complete in this genome):
1) Chorismate <=> 4-Hydroxybenzoate. Reaction R01302 (B4966_00680), as in step 1 of module M00117.
2) 4-Hydroxybenzoate + all-trans-Polyprenyl diphosphate <=> 4-Hydroxy-3-polyprenylbenzoate. Reaction R05000 (B4966_00685), as in step 2 of module M00117.
3) 4-Hydroxy-3-polyprenylbenzoate <=> 2-Polyprenylphenol. Reaction R04985 (B4966_00700, B4966_13945), as in step 3 of module M00117.
4) 2-Polyprenylphenol <=> 2-Polyprenyl-6-hydroxyphenol. 2-Polyprenylphenol + Prephenate + Acceptor <=> 2-Polyprenyl-6-hydroxyphenol + Phenylpyruvate + CO2 + Reduced acceptor (R13439, EC 1.97.1.15). Catalysed by 2-(all-trans-polyprenyl)phenol 6-hydroxylase (prephenate) UbiU: B4966_01330; 2-(all-trans-polyprenyl)phenol 6-hydroxylase (prephenate) UbiV: B4966_01325.
5) 2-Polyprenyl-6-hydroxyphenol <=> 2-Polyprenyl-6-methoxyphenol. Reaction R08769 (B4966_10040), as in step 5 of module M00117.
6) 2-Polyprenyl-6-methoxyphenol <=> 2-Methoxy-6-all-trans-polyprenyl-1,4-benzoquinol. 2-Polyprenyl-6-methoxyphenol + Prephenate + Acceptor <=> 2-Methoxy-6-all-trans-polyprenyl-1,4-benzoquinol + Phenylpyruvate + CO2 + Reduced acceptor (R13440, EC 1.97.1.15). Catalysed by 2-(all-trans-polyprenyl)phenol 6-hydroxylase (prephenate) UbiU: B4966_01330; 2-(all-trans-polyprenyl)phenol 6-hydroxylase (prephenate) UbiV: B4966_01325.
7) 2-Methoxy-6-all-trans-polyprenyl-1,4-benzoquinol <=> 5-Methoxy-2-methyl-3-(all-trans-polyprenyl)benzene-1,4-diol. Reaction R09737 (B4966_13840), as in step 7 of module M00117.
8) 5-Methoxy-2-methyl-3-(all-trans-polyprenyl)benzene-1,4-diol <=> 3-Demethylubiquinol. 5-Methoxy-2-methyl-3-(all-trans-polyprenyl)benzene-1,4-diol + Prephenate + Acceptor <=> 3-Demethylubiquinol + Phenylpyruvate + CO2 + Reduced acceptor (R13441, EC 1.97.1.15). Catalysed by 2-(all-trans-polyprenyl)phenol 6-hydroxylase (prephenate) UbiU: B4966_01330; 2-(all-trans-polyprenyl)phenol 6-hydroxylase (prephenate) UbiV: B4966_01325.
9) 3-Demethylubiquinol <=> Ubiquinol. Reaction R12657 (B4966_10040), as in step 9 of module M00117.

Shikimate pathway, phosphoenolpyruvate + erythrose-4P => chorismate (module M00022, complete in this genome):
1) Phosphoenolpyruvate + D-Erythrose 4-phosphate <=> 2-Dehydro-3-deoxy-D-arabino-heptonate 7-phosphate. Phosphoenolpyruvate + D-Erythrose 4-phosphate + H2O <=> 2-Dehydro-3-deoxy-D-arabino-heptonate 7-phosphate + Orthophosphate (R01826, EC 2.5.1.54). Catalysed by 3-deoxy-7-phosphoheptulonate synthase: B4966_03940, B4966_06840.
2) 2-Dehydro-3-deoxy-D-arabino-heptonate 7-phosphate <=> 3-Dehydroquinate. 2-Dehydro-3-deoxy-D-arabino-heptonate 7-phosphate <=> 3-Dehydroquinate + Orthophosphate (R03083, EC 4.2.3.4). Catalysed by shikimate kinase / 3-dehydroquinate synthase: B4966_00775.
3) 3-Dehydroquinate <=> 3-Dehydroshikimate. 3-Dehydroquinate <=> 3-Dehydroshikimate + H2O (R03084, EC 4.2.1.10). Catalysed by 3-dehydroquinate dehydratase II: B4966_12740.
4) 3-Dehydroshikimate <=> Shikimate. Shikimate + NADP+ <=> 3-Dehydroshikimate + NADPH + H+ (R02413, EC 1.1.1.25). Catalysed by shikimate dehydrogenase: B4966_13035.
5) Shikimate <=> Shikimate 3-phosphate. ATP + Shikimate <=> ADP + Shikimate 3-phosphate (R02412, EC 2.7.1.71). Catalysed by shikimate kinase: B4966_00770; shikimate kinase / 3-dehydroquinate synthase: B4966_00775.
6) Shikimate 3-phosphate <=> 5-O-(1-Carboxyvinyl)-3-phosphoshikimate. Phosphoenolpyruvate + Shikimate 3-phosphate <=> Orthophosphate + 5-O-(1-Carboxyvinyl)-3-phosphoshikimate (R03460, EC 2.5.1.19). Catalysed by 3-phosphoshikimate 1-carboxyvinyltransferase: B4966_10000.
7) 5-O-(1-Carboxyvinyl)-3-phosphoshikimate <=> Chorismate. 5-O-(1-Carboxyvinyl)-3-phosphoshikimate <=> Chorismate + Orthophosphate (R01714, EC 4.2.3.5). Catalysed by chorismate synthase: B4966_04280.

Tryptophan biosynthesis, chorismate => tryptophan (module M00023, complete in this genome):
1) Chorismate <=> Anthranilate. Chorismate + Ammonia <=> Anthranilate + Pyruvate + H2O (R00985, EC 4.1.3.27). Catalysed by anthranilate synthase component I: B4966_11550; anthranilate synthase component II: B4966_11535. Alternatively: Chorismate + L-Glutamine <=> Anthranilate + Pyruvate + L-Glutamate (R00986, EC 4.1.3.27). Catalysed by anthranilate synthase component I: B4966_11550; anthranilate synthase component II: B4966_11535.
2) Anthranilate <=> N-(5-Phospho-D-ribosyl)anthranilate. N-(5-Phospho-D-ribosyl)anthranilate + Diphosphate <=> Anthranilate + 5-Phospho-alpha-D-ribose 1-diphosphate (R01073, EC 2.4.2.18). Catalysed by anthranilate phosphoribosyltransferase: B4966_11530.
3) N-(5-Phospho-D-ribosyl)anthranilate <=> 1-(2-Carboxyphenylamino)-1-deoxy-D-ribulose 5-phosphate (R03509, EC 5.3.1.24). Catalysed by phosphoribosylanthranilate isomerase: B4966_04330.
4) 1-(2-Carboxyphenylamino)-1-deoxy-D-ribulose 5-phosphate <=> Indoleglycerol phosphate. 1-(2-Carboxyphenylamino)-1-deoxy-D-ribulose 5-phosphate <=> Indoleglycerol phosphate + CO2 + H2O (R03508, EC 4.1.1.48). Catalysed by indole-3-glycerol phosphate synthase: trpC (B4966_11525).
5) Indoleglycerol phosphate <=> L-Tryptophan. L-Serine + Indoleglycerol phosphate <=> L-Tryptophan + D-Glyceraldehyde 3-phosphate + H2O (R02722, EC 4.2.1.20). Catalysed by tryptophan synthase alpha chain: B4966_04340; tryptophan synthase beta chain: B4966_04335; tryptophan synthase beta chain: B4966_02685.

Glyoxylate cycle (module M00012, complete in this genome):
1) Acetyl-CoA + Oxaloacetate <=> Citrate. Citrate + CoA <=> Acetyl-CoA + H2O + Oxaloacetate (R00351, EC 2.3.3.1). Catalysed by citrate synthase: B4966_07225.
2) Citrate <=> cis-Aconitate. Citrate <=> cis-Aconitate + H2O (R01325, EC 4.2.1.3). Catalysed by aconitate hydratase: B4966_07380; aconitate hydratase 2 / 2-methylisocitrate dehydratase: B4966_07385.
3) cis-Aconitate <=> Isocitrate. Isocitrate <=> cis-Aconitate + H2O (R01900, EC 4.2.1.3). Catalysed by aconitate hydratase: B4966_07380; aconitate hydratase 2 / 2-methylisocitrate dehydratase: B4966_07385.
4) Isocitrate <=> Glyoxylate. Isocitrate <=> Succinate + Glyoxylate (R00479, EC 4.1.3.1). Catalysed by isocitrate/methylisocitrate lyase: B4966_03535.
5) Acetyl-CoA + Glyoxylate <=> (S)-Malate. (S)-Malate + CoA <=> Acetyl-CoA + H2O + Glyoxylate (R00472, EC 2.3.3.9). Catalysed by malate synthase: B4966_12310.
6) (S)-Malate <=> Oxaloacetate. (S)-Malate + NAD+ <=> Oxaloacetate + NADH + H+ (R00342, EC 1.1.1.37). Catalysed by malate dehydrogenase: B4966_07190.

Threonine biosynthesis, aspartate => homoserine => threonine (module M00018, complete in this genome):
1) L-Aspartate <=> 4-Phospho-L-aspartate. ATP + L-Aspartate <=> ADP + 4-Phospho-L-aspartate (R00480, EC 2.7.2.4). Catalysed by aspartate kinase: B4966_09085.
2) 4-Phospho-L-aspartate <=> L-Aspartate 4-semialdehyde. L-Aspartate 4-semialdehyde + Orthophosphate + NADP+ <=> 4-Phospho-L-aspartate + NADPH + H+ (R02291, EC 1.2.1.11). Catalysed by aspartate-semialdehyde dehydrogenase: B4966_04310.
3) L-Aspartate 4-semialdehyde <=> L-Homoserine. L-Homoserine + NAD+ <=> L-Aspartate 4-semialdehyde + NADH + H+ (R01773, EC 1.1.1.3). Catalysed by homoserine dehydrogenase: B4966_05340. Alternatively: L-Homoserine + NADP+ <=> L-Aspartate 4-semialdehyde + NADPH + H+ (R01775, EC 1.1.1.3). Catalysed by homoserine dehydrogenase: B4966_05340.
4) L-Homoserine <=> O-Phospho-L-homoserine. ATP + L-Homoserine <=> ADP + O-Phospho-L-homoserine (R01771, EC 2.7.1.39). Catalysed by phosphoserine / homoserine phosphotransferase: B4966_14845; homoserine kinase type II: B4966_01815.
5) O-Phospho-L-homoserine <=> L-Threonine. O-Phospho-L-homoserine + H2O <=> L-Threonine + Orthophosphate (R01466, EC 4.2.3.1). Catalysed by threonine synthase: B4966_05350.

Leucine biosynthesis, 2-oxoisovalerate => 2-oxoisocaproate (module M00432, complete in this genome):
1) 3-Methyl-2-oxobutanoic acid + Acetyl-CoA <=> alpha-Isopropylmalate. alpha-Isopropylmalate + CoA <=> Acetyl-CoA + 3-Methyl-2-oxobutanoic acid + H2O (R01213, EC 2.3.3.13). Catalysed by 2-isopropylmalate synthase: B4966_06080, B4966_13940.
2) alpha-Isopropylmalate <=> (2R,3S)-3-Isopropylmalate. alpha-Isopropylmalate <=> 2-Isopropylmaleate + H2O (R03968, EC 4.2.1.33). Catalysed by 3-isopropylmalate/(R)-2-methylmalate dehydratase large subunit: B4966_04295; 3-isopropylmalate/(R)-2-methylmalate dehydratase small subunit: B4966_04300. Then: (2R,3S)-3-Isopropylmalate <=> 2-Isopropylmaleate + H2O (R04001, EC 4.2.1.33). Catalysed by 3-isopropylmalate/(R)-2-methylmalate dehydratase large subunit: B4966_04295; 3-isopropylmalate/(R)-2-methylmalate dehydratase small subunit: B4966_04300.
3) (2R,3S)-3-Isopropylmalate => 4-Methyl-2-oxopentanoate. (2R,3S)-3-Isopropylmalate + NAD+ <=> (2S)-2-Isopropyl-3-oxosuccinate + NADH + H+ (R04426, EC 1.1.1.85). Catalysed by 3-isopropylmalate dehydrogenase: B4966_04305. Then: 4-Methyl-2-oxopentanoate + CO2 <=> (2S)-2-Isopropyl-3-oxosuccinate (R01652). Non-enzymatic.

dTDP-L-Rha biosynthesis, Glc-1P => dTDP-L-Rha (module M00793, complete in this genome):
1) D-Glucose 1-phosphate <=> dTDP-glucose. dTTP + D-Glucose 1-phosphate <=> Diphosphate + dTDP-glucose (R02328, EC 2.7.7.24). Catalysed by glucose-1-phosphate thymidylyltransferase: B4966_01860.
2) dTDP-glucose <=> dTDP-4-oxo-6-deoxy-D-glucose. dTDP-glucose <=> dTDP-4-oxo-6-deoxy-D-glucose + H2O (R06513, EC 4.2.1.46). Catalysed by dTDP-glucose 4,6-dehydratase: B4966_00710.
3) dTDP-4-oxo-6-deoxy-D-glucose <=> dTDP-4-dehydro-beta-L-rhamnose (R06514, EC 5.1.3.13). Catalysed by dTDP-4-dehydrorhamnose 3,5-epimerase: B4966_01855.
4) dTDP-4-dehydro-beta-L-rhamnose <=> dTDP-L-rhamnose. dTDP-L-rhamnose + NADP+ <=> dTDP-4-dehydro-beta-L-rhamnose + NADPH + H+ (R02777, EC 1.1.1.133). Catalysed by dTDP-4-dehydrorhamnose reductase: B4966_00715.

Phenylalanine biosynthesis, chorismate => phenylpyruvate => phenylalanine (module M00024, complete in this genome):
1) Chorismate <=> Prephenate (R01715, EC 5.4.99.5). Catalysed by chorismate mutase / prephenate dehydratase: B4966_10015.
2) Prephenate <=> Phenylpyruvate. Prephenate <=> Phenylpyruvate + H2O + CO2 (R01373, EC 4.2.1.51). Catalysed by chorismate mutase / prephenate dehydratase: B4966_10015.
3) Phenylpyruvate <=> L-Phenylalanine. L-Phenylalanine + 2-Oxoglutarate <=> Phenylpyruvate + L-Glutamate (R00694, EC 2.6.1.57, 2.6.1.9). Catalysed by histidinol-phosphate aminotransferase: B4966_10010, B4966_11665; aromatic-amino-acid transaminase: B4966_05810.

Cysteine biosynthesis, serine => cysteine (module M00021, complete in this genome):
1) L-Serine <=> O-Acetyl-L-serine. L-Serine + Acetyl-CoA <=> O-Acetyl-L-serine + CoA (R00586, EC 2.3.1.30). Catalysed by serine O-acetyltransferase: B4966_06560, B4966_07400.
2) O-Acetyl-L-serine + Hydrogen sulfide <=> L-Cysteine. O-Acetyl-L-serine + Hydrogen sulfide <=> L-Cysteine + Acetate (R00897, EC 2.5.1.47). Catalysed by cysteine synthase: B4966_01585.

Riboflavin biosynthesis, plants and bacteria, GTP => riboflavin/FMN/FAD (module M00125, partly present):
1) GTP <=> 2,5-Diamino-6-(5-phospho-D-ribosylamino)pyrimidin-4(3H)-one. GTP + 4 H2O <=> Formate + 2,5-Diamino-6-(5-phospho-D-ribosylamino)pyrimidin-4(3H)-one + 2 Orthophosphate (R00425, EC 3.5.4.25). Catalysed by 3,4-dihydroxy 2-butanone 4-phosphate synthase / GTP cyclohydrolase II: B4966_01280.
2) 2,5-Diamino-6-(5-phospho-D-ribosylamino)pyrimidin-4(3H)-one <=> 5-Amino-6-(5'-phosphoribosylamino)uracil. 2,5-Diamino-6-(5-phospho-D-ribosylamino)pyrimidin-4(3H)-one + H2O <=> 5-Amino-6-(5'-phosphoribosylamino)uracil + Ammonia (R03459, EC 3.5.4.26). Catalysed by diaminohydroxyphosphoribosylaminopyrimidine deaminase / 5-amino-6-(5-phosphoribosylamino)uracil reductase: B4966_03880.
3) 5-Amino-6-(5'-phosphoribosylamino)uracil <=> 5-Amino-6-(5'-phospho-D-ribitylamino)uracil. 5-Amino-6-(5'-phospho-D-ribitylamino)uracil + NADP+ <=> 5-Amino-6-(5'-phosphoribosylamino)uracil + NADPH + H+ (R03458, EC 1.1.1.193). Catalysed by diaminohydroxyphosphoribosylaminopyrimidine deaminase / 5-amino-6-(5-phosphoribosylamino)uracil reductase: B4966_03880.
4) 5-Amino-6-(5'-phospho-D-ribitylamino)uracil <=> 5-Amino-6-(1-D-ribitylamino)uracil. Reaction R07280. No gene is listed for this step.
5) New starting compound: D-Ribulose 5-phosphate <=> L-3,4-Dihydroxybutan-2-one 4-phosphate. D-Ribulose 5-phosphate <=> L-3,4-Dihydroxybutan-2-one 4-phosphate + Formate (R07281, EC 4.1.99.12). Catalysed by 3,4-dihydroxy 2-butanone 4-phosphate synthase / GTP cyclohydrolase II: B4966_01280.
6) 5-Amino-6-(1-D-ribitylamino)uracil + L-3,4-Dihydroxybutan-2-one 4-phosphate <=> 6,7-Dimethyl-8-(D-ribityl)lumazine. 5-Amino-6-(1-D-ribitylamino)uracil + L-3,4-Dihydroxybutan-2-one 4-phosphate <=> 6,7-Dimethyl-8-(D-ribityl)lumazine + 2 H2O + Orthophosphate (R04457, EC 2.5.1.78). Catalysed by 6,7-dimethyl-8-ribityllumazine synthase: B4966_01275.
7) 6,7-Dimethyl-8-(D-ribityl)lumazine <=> Riboflavin. 2 6,7-Dimethyl-8-(D-ribityl)lumazine <=> Riboflavin + 5-Amino-6-(1-D-ribitylamino)uracil (R00066, EC 2.5.1.9). Catalysed by riboflavin synthase: B4966_01285.
8) Riboflavin <=> FMN. ATP + Riboflavin <=> ADP + FMN (R00549, EC 2.7.1.26). Catalysed by riboflavin kinase / FMN adenylyltransferase: B4966_04120.
9) FMN <=> FAD. ATP + FMN <=> Diphosphate + FAD (R00161, EC 2.7.7.2). Catalysed by riboflavin kinase / FMN adenylyltransferase: B4966_04120.

C5 isoprenoid biosynthesis, non-mevalonate pathway (module M00096, partly present):
1) D-Glyceraldehyde 3-phosphate + Pyruvate <=> 1-Deoxy-D-xylulose 5-phosphate. Pyruvate + D-Glyceraldehyde 3-phosphate <=> 1-Deoxy-D-xylulose 5-phosphate + CO2 (R05636, EC 2.2.1.7). Catalysed by 1-deoxy-D-xylulose-5-phosphate synthase: B4966_04080.
2) 1-Deoxy-D-xylulose 5-phosphate <=> 2-C-Methyl-D-erythritol 4-phosphate. 2-C-Methyl-D-erythritol 4-phosphate + NADP+ <=> 1-Deoxy-D-xylulose 5-phosphate + NADPH + H+ (R05688, EC 1.1.1.267). Catalysed by 1-deoxy-D-xylulose-5-phosphate reductoisomerase: B4966_07765.
3) 2-C-Methyl-D-erythritol 4-phosphate <=> 4-(Cytidine 5'-diphospho)-2-C-methyl-D-erythritol. 2-C-Methyl-D-erythritol 4-phosphate + CTP <=> 4-(Cytidine 5'-diphospho)-2-C-methyl-D-erythritol + Diphosphate (R05633, EC 2.7.7.60). Catalysed by 2-C-methyl-D-erythritol 4-phosphate cytidylyltransferase: B4966_06955.
4) 4-(Cytidine 5'-diphospho)-2-C-methyl-D-erythritol <=> 2-Phospho-4-(cytidine 5'-diphospho)-2-C-methyl-D-erythritol. 4-(Cytidine 5'-diphospho)-2-C-methyl-D-erythritol + ATP <=> 2-Phospho-4-(cytidine 5'-diphospho)-2-C-methyl-D-erythritol + ADP (R05634, EC 2.7.1.148). Catalysed by 4-diphosphocytidyl-2-C-methyl-D-erythritol kinase: B4966_02795.
5) 2-Phospho-4-(cytidine 5'-diphospho)-2-C-methyl-D-erythritol <=> 2-C-Methyl-D-erythritol 2,4-cyclodiphosphate. 2-Phospho-4-(cytidine 5'-diphospho)-2-C-methyl-D-erythritol <=> 2-C-Methyl-D-erythritol 2,4-cyclodiphosphate + CMP (R05637, EC 4.6.1.12). Catalysed by 2-C-methyl-D-erythritol 2,4-cyclodiphosphate synthase: B4966_06960.
6) 2-C-Methyl-D-erythritol 2,4-cyclodiphosphate <=> 1-Hydroxy-2-methyl-2-butenyl 4-diphosphate. 2-C-Methyl-D-erythritol 2,4-cyclodiphosphate + 2 Reduced ferredoxin <=> 1-Hydroxy-2-methyl-2-butenyl 4-diphosphate + H2O + 2 Oxidized ferredoxin (R08689, EC 1.17.7.1). Catalysed by (E)-4-hydroxy-3-methylbut-2-enyl-diphosphate synthase: B4966_03030. Alternatively: 1-Hydroxy-2-methyl-2-butenyl 4-diphosphate + H2O + Oxidized flavodoxin <=> 2-C-Methyl-D-erythritol 2,4-cyclodiphosphate + Reduced flavodoxin (R10859, EC 1.17.7.3). Catalysed by (E)-4-hydroxy-3-methylbut-2-enyl-diphosphate synthase: B4966_03030.
7) 1-Hydroxy-2-methyl-2-butenyl 4-diphosphate <=> Isopentenyl diphosphate. 1-Hydroxy-2-methyl-2-butenyl 4-diphosphate + 2 Reduced ferredoxin + 2 H+ <=> Isopentenyl diphosphate + 2 Oxidized ferredoxin + H2O (R05884, EC 1.17.7.4). Catalysed by 4-hydroxy-3-methylbut-2-en-1-yl diphosphate reductase: B4966_04100.
8) Isopentenyl diphosphate <=> Dimethylallyl diphosphate. Reaction R01123. No gene is listed for this step.

Lysine biosynthesis, DAP aminotransferase pathway, aspartate => lysine (module M00527, partly present):
1) L-Aspartate <=> 4-Phospho-L-aspartate. Reaction R00480 (B4966_09085), as in step 1 of module M00018.
2) 4-Phospho-L-aspartate <=> L-Aspartate 4-semialdehyde. Reaction R02291 (B4966_04310), as in step 2 of module M00018.
3) L-Aspartate 4-semialdehyde <=> (2S,4S)-4-Hydroxy-2,3,4,5-tetrahydrodipicolinate. L-Aspartate 4-semialdehyde + Pyruvate <=> (2S,4S)-4-Hydroxy-2,3,4,5-tetrahydrodipicolinate + H2O (R10147, EC 4.3.3.7). Catalysed by 4-hydroxy-tetrahydrodipicolinate synthase: B4966_09855.
4) (2S,4S)-4-Hydroxy-2,3,4,5-tetrahydrodipicolinate <=> 2,3,4,5-Tetrahydrodipicolinate. 2,3,4,5-Tetrahydrodipicolinate + NAD+ + H2O <=> (2S,4S)-4-Hydroxy-2,3,4,5-tetrahydrodipicolinate + NADH + H+ (R04198, EC 1.17.1.8). Catalysed by 4-hydroxy-tetrahydrodipicolinate reductase: B4966_04465. Alternatively: 2,3,4,5-Tetrahydrodipicolinate + NADP+ + H2O <=> (2S,4S)-4-Hydroxy-2,3,4,5-tetrahydrodipicolinate + NADPH + H+ (R04199, EC 1.17.1.8). Catalysed by 4-hydroxy-tetrahydrodipicolinate reductase: B4966_04465.
5) 2,3,4,5-Tetrahydrodipicolinate <=> LL-2,6-Diaminoheptanedioate. Reaction R07613. No gene is listed for this step.
6) LL-2,6-Diaminoheptanedioate <=> meso-2,6-Diaminoheptanedioate (R02735, EC 5.1.1.7). Catalysed by diaminopimelate epimerase: B4966_01715.
7) meso-2,6-Diaminoheptanedioate <=> L-Lysine. meso-2,6-Diaminoheptanedioate <=> L-Lysine + CO2 (R00451, EC 4.1.1.20). Catalysed by diaminopimelate decarboxylase: B4966_00725, B4966_11285.

Pantothenate biosynthesis, valine/L-aspartate => pantothenate (module M00119, partly present):
1) L-Valine <=> 3-Methyl-2-oxobutanoic acid. Reaction R01214 (B4966_03440), as in step 5 of module M00019.
2) 3-Methyl-2-oxobutanoic acid <=> 2-Dehydropantoate. 5,10-Methylenetetrahydrofolate + 3-Methyl-2-oxobutanoic acid + H2O <=> Tetrahydrofolate + 2-Dehydropantoate (R01226, EC 2.1.2.11). Catalysed by 3-methyl-2-oxobutanoate hydroxymethyltransferase: B4966_06130.
3) 2-Dehydropantoate <=> (R)-Pantoate. (R)-Pantoate + NADP+ <=> 2-Dehydropantoate + NADPH + H+ (R02472, EC 1.1.1.169). Catalysed by 2-dehydropantoate 2-reductase: B4966_07515.
4) New starting compound: L-Aspartate <=> beta-Alanine. Reaction R00489. No gene is listed for this step.
5) (R)-Pantoate + beta-Alanine <=> Pantothenate. ATP + (R)-Pantoate + beta-Alanine <=> AMP + Diphosphate + Pantothenate (R02473, EC 6.3.2.1). Catalysed by pantoate--beta-alanine ligase: B4966_06125.

Ornithine-ammonia cycle (module M00978, partly present):
1) Ammonia <=> L-Glutamine. Reaction R00253. No gene is listed for this step.
2) L-Glutamine <=> Carbamoyl phosphate. 2 ATP + L-Glutamine + HCO3- + H2O <=> 2 ADP + Orthophosphate + L-Glutamate + Carbamoyl phosphate (R00575, EC 6.3.5.5). Catalysed by carbamoyl-phosphate synthase large subunit: carB (B4966_04480); carbamoyl-phosphate synthase small subunit: B4966_04475.
3) Carbamoyl phosphate <=> L-Citrulline. Carbamoyl phosphate + L-Ornithine <=> Orthophosphate + L-Citrulline (R01398, EC 2.1.3.3). Catalysed by ornithine carbamoyltransferase: B4966_06425.
4) L-Citrulline <=> N-(L-Arginino)succinate. ATP + L-Citrulline + L-Aspartate <=> AMP + Diphosphate + N-(L-Arginino)succinate (R01954, EC 6.3.4.5). Catalysed by argininosuccinate synthase: B4966_06430.
5) N-(L-Arginino)succinate <=> L-Arginine. N-(L-Arginino)succinate <=> Fumarate + L-Arginine (R01086, EC 4.3.2.1). Catalysed by argininosuccinate lyase: B4966_12480.
6) L-Arginine <=> CO2 + Ammonia. Reaction R13308. No gene is listed for this step.

C10-C20 isoprenoid biosynthesis, bacteria (module M00364, partly present):
1) Dimethylallyl diphosphate + Isopentenyl diphosphate <=> Geranyl diphosphate. Dimethylallyl diphosphate + Isopentenyl diphosphate <=> Diphosphate + Geranyl diphosphate (R01658, EC 2.5.1.1). Catalysed by farnesyl diphosphate synthase: B4966_04085.
2) Geranyl diphosphate + Isopentenyl diphosphate <=> trans,trans-Farnesyl diphosphate. Geranyl diphosphate + Isopentenyl diphosphate <=> Diphosphate + trans,trans-Farnesyl diphosphate (R02003, EC 2.5.1.10). Catalysed by farnesyl diphosphate synthase: B4966_04085.
3) trans,trans-Farnesyl diphosphate + Isopentenyl diphosphate <=> Geranylgeranyl diphosphate. Reaction R02061. No gene is listed for this step.

Further reactions:
- 3-Oxo-OPC8-CoA <=> OPC6-CoA. OPC6-CoA + Acetyl-CoA <=> CoA + 3-Oxo-OPC8-CoA (R07891, EC 2.3.1.16). Catalysed by acetyl-CoA acyltransferase: B4966_00600.
- 3-Oxo-OPC6-CoA <=> OPC4-CoA. OPC4-CoA + Acetyl-CoA <=> CoA + 3-Oxo-OPC6-CoA (R07895, EC 2.3.1.16). Catalysed by acetyl-CoA acyltransferase: B4966_00600.
- 3-Oxo-OPC4-CoA <=> (+)-7-Isojasmonic acid CoA. (+)-7-Isojasmonic acid CoA + Acetyl-CoA <=> CoA + 3-Oxo-OPC4-CoA (R07899, EC 2.3.1.16). Catalysed by acetyl-CoA acyltransferase: B4966_00600.
- Geranylgeranyl diphosphate <=> Prephytoene diphosphate. 2 Geranylgeranyl diphosphate <=> Diphosphate + Prephytoene diphosphate (R02065, EC 2.5.1.32). Catalysed by 15-cis-phytoene synthase: B4966_07845.
- Prephytoene diphosphate <=> 15-cis-Phytoene. Prephytoene diphosphate <=> Diphosphate + 15-cis-Phytoene (R04218, EC 2.5.1.32). Catalysed by 15-cis-phytoene synthase: B4966_07845.
- Acetyl-CoA <=> Acetoacetyl-CoA. 2 Acetyl-CoA <=> CoA + Acetoacetyl-CoA (R00238, EC 2.3.1.16, 2.3.1.9). Catalysed by acetyl-CoA C-acetyltransferase: B4966_00570, B4966_01470, B4966_09005; acetyl-CoA acyltransferase: B4966_00600.
- trans-Anhydromevalonate 5-phosphate <=> Isopentenyl phosphate. trans-Anhydromevalonate 5-phosphate <=> Isopentenyl phosphate + CO2 (R12895, EC 4.1.1.126). Catalysed by flavin prenyltransferase: B4966_13945.
- 2-Phosphoglycolate <=> Glycolate. 2-Phosphoglycolate + H2O <=> Glycolate + Orthophosphate (R01334, EC 3.1.3.18). Catalysed by phosphoglycolate phosphatase: B4966_05835, B4966_11555.
- Glycolate + Oxygen <=> Glyoxylate + Hydrogen peroxide (R00475, EC 1.1.3.15). Catalysed by glycolate dehydrogenase FAD-linked subunit: B4966_05150; glycolate dehydrogenase FAD-binding subunit: B4966_05155; glycolate dehydrogenase iron-sulfur subunit: B4966_05160.
- Glyoxylate + L-Glutamate <=> 2-Oxoglutarate + Glycine. Glycine + 2-Oxoglutarate <=> Glyoxylate + L-Glutamate (R00372, EC 2.6.1.-). Catalysed by 2-aminoadipate transaminase: B4966_00130.
- Glycine <=> L-Serine. 5,10-Methylenetetrahydrofolate + Glycine + H2O <=> Tetrahydrofolate + L-Serine (R00945, EC 2.1.2.1). Catalysed by glycine hydroxymethyltransferase: glyA (B4966_03890).
- Glycine <=> Ammonia. Glycine + Tetrahydrofolate + NAD+ <=> 5,10-Methylenetetrahydrofolate + Ammonia + CO2 + NADH + H+ (R01221, EC 1.4.1.27). Catalysed by glycine cleavage system P protein (glycine dehydrogenase): B4966_08050; dihydrolipoyl dehydrogenase: B4966_07240, B4966_12170; glycine cleavage system T protein (aminomethyltransferase): B4966_08040; glycine cleavage system H protein: B4966_08045.
- 1,4-Dihydroxy-2-naphthoate + all-trans-Polyprenyl diphosphate <=> Demethylmenaquinol. all-trans-Polyprenyl diphosphate + 1,4-Dihydroxy-2-naphthoate <=> Demethylmenaquinol + Diphosphate + CO2 (R10757, EC 2.5.1.74). Catalysed by 1,4-dihydroxy-2-naphthoate polyprenyltransferase: B4966_01775.
- Demethylmenaquinol <=> Menaquinol. Demethylmenaquinol + S-Adenosyl-L-methionine <=> Menaquinol + S-Adenosyl-L-homocysteine (R09736, EC 2.1.1.163). Catalysed by demethylmenaquinone methyltransferase / 2-methoxy-6-polyprenyl-1,4-benzoquinol methylase: B4966_13840.
- D-Fructose 6-phosphate <=> D-Mannose 6-phosphate. D-Mannose 6-phosphate <=> D-Fructose 6-phosphate (R00772, EC 5.3.1.8). Catalysed by mannose-1-phosphate guanylyltransferase / mannose-6-phosphate isomerase: B4966_04150.
- D-Mannose 6-phosphate <=> D-Mannose 1-phosphate (R01818, EC 5.4.2.8). Catalysed by phosphomannomutase / phosphoglucomutase: B4966_03420.
- D-Mannose 1-phosphate <=> GDP-mannose. GTP + D-Mannose 1-phosphate <=> Diphosphate + GDP-mannose (R00885, EC 2.7.7.13). Catalysed by mannose-1-phosphate guanylyltransferase / mannose-6-phosphate isomerase: B4966_04150.
- Uroporphyrinogen III <=> Precorrin 2. 2 S-Adenosyl-L-methionine + Uroporphyrinogen III <=> 2 S-Adenosyl-L-homocysteine + Precorrin 2 (R03194, EC 2.1.1.107). Catalysed by uroporphyrin-III C-methyltransferase: B4966_03130, B4966_09450; uroporphyrin-III C-methyltransferase: B4966_12420.
- Anthraniloyl-CoA <=> 2-Methylquinolin-4-ol. Anthraniloyl-CoA + 2 Malonyl-CoA <=> 2-Methylquinolin-4-ol + 3 CO2 + 3 CoA (R12049, EC 2.3.1.-). Catalysed by acyl carrier protein: B4966_05880, B4966_11265.
- Indoleglycerol phosphate <=> Indole. Indoleglycerol phosphate <=> Indole + D-Glyceraldehyde 3-phosphate (R02340, EC 4.2.1.20). Catalysed by tryptophan synthase alpha chain: B4966_04340; tryptophan synthase beta chain: B4966_04335; tryptophan synthase beta chain: B4966_02685.
